AGORA2 Streptococcus agalactiae FSL S3 586: Squalene and cholesterol synthesis
Organism: Streptococcus agalactiae FSL S3 586
7 reactions and 14 genes.

reaction | equation | compartment | EC | gene rule | PMID
FDPDPL: (2E,6E)-farnesyl-diphosphate diphosphate-lyase(alpha-farnesene-forming) | Farnesyl diphosphate ⇌ alpha-Farnesene + Diphosphate | cytosol | - | SAG0014_RS14480 or WP_001269904.1 | -
HMGCOARxi: Hydroxymethylglutaryl CoA reductase (ir) | 2 proton + Hydroxymethylglutaryl-CoA + 2 Nicotinamide adenine dinucleotide - reduced → Coenzyme A + (R)-mevalonate + 2 Nicotinamide adenine dinucleotide | cytosol | 1.1.1.88 | SAG0014_RS19185 | -
MEVK1c: Mevalonate Kinase (ATP) Cytosol | ATP + (R)-mevalonate → (R)-5-phosphonatomevalonate(3-) + ADP + proton | cytosol | - | (WP_000659714.1 or SAG0014_RS19140) or (SAG0014_RS24950 or scrK) | -
PMEVKc: Phosphomevalonate Kinase, Cytosol | (R)-5-phosphonatomevalonate(3-) + ATP → (R)-5-Diphosphomevalonate + ADP | cytosol | - | SAG0014_RS19150 or WP_000241525.1 | -
DPMVDc: Diphosphomevalonate Decarboxylase, Cytosol | (R)-5-Diphosphomevalonate + ATP → ADP + Carbon dioxide + Isopentenyl diphosphate + hydrogenphosphate | cytosol | - | SAG0014_RS19145 or WP_000348817.1 | -
IPDDI: Isopentenyl-Diphosphate D-Isomerase | Isopentenyl diphosphate ⇌ Dimethylallyl diphosphate | cytosol | 5.3.3.2 | SAG0014_RS19155 | -
HMGCOAS: Hydroxymethylglutaryl CoA synthase | Coenzyme A + proton + Hydroxymethylglutaryl-CoA ⇌ Acetoacetyl-CoA + Acetyl-CoA + Water | cytosol | 2.3.3.10 | SAG0014_RS19190 or WP_001244944.1 | -

Genes: SAG0014_RS19145, WP_000348817.1, SAG0014_RS14480, WP_001269904.1, SAG0014_RS19185, SAG0014_RS19190, WP_001244944.1, SAG0014_RS19155, WP_000659714.1, SAG0014_RS19140, SAG0014_RS24950, scrK, SAG0014_RS19150, WP_000241525.1